Sulfur metabolism in Chlamydia pneumoniae J138
Subsystem of 138677.3 (emmamglass/PATHGENN), a genome-scale metabolic model of Chlamydia pneumoniae J138. It holds 4 reactions and 3 genes.
The model file names no subsystems; reactions are grouped by the subsystem or pathway that their identifiers have in BiGG, VMH, KEGG or MetaCyc, so a group may be only a fragment of its pathway.
Gene identifiers with a prefix, such as dih:G7047_13310, appear to be sequence matches in KEGG and can belong to other species.

1. 3'-Phospho-5'-Adenylyl Sulfate 3'-Phosphohydrolase, EC 3.1.3.7
   3-phosphoadenylylsulfate + H2O → Phosphate + APS  (cytosol)
   Genes: cpj:cysQ

2. Methanesulfonate,Nadh:Oxygen Oxidoreductase, EC 1.14.13.111
   methanesulfonate + NADH + O2 + H+ → Formaldehyde + H2O + NAD + Sulfite  (cytosol)
   Genes: dih:G7047_13310

3. alkanesulfonate, reduced-FMN:oxygen oxidoreductase, EC 1.14.14.5
   Alkanesulfonate + FMNH2 + O2 ⇌ RCHO + H2O + FMN + Sulfite  (cytosol)
   Genes: pam:PANA_1376

4. Methanethiol:oxygen oxidoreductase, EC 1.8.3.4
   H2O + O2 + MTTL → H2O2 + Formaldehyde + H+ + H2S  (cytosol)